Reactions with no subsystem in Lactobacillus taiwanensis (part 2 of 2)
Subsystem of Lactobacillus taiwanensis strain 114t (Tjmoutinho/Lactobacillus), a genome-scale metabolic model of Lactobacillus taiwanensis. It holds 239 reactions and 194 genes.

116. lactate oxidation, EC 1.1.2.3
   L-Lactate + Ubiquinone-8 → Pyruvate + Ubiquinol-8  (cytosol)
   Genes: 508451_._11_._peg_._1073 or 508451_._11_._peg_._1267 or 508451_._11_._peg_._1323 or 508451_._11_._peg_._354

117. Biuret amidohydrolase, EC 3.5.1.84
   H2O + H+ + Biuret ⇌ CO2 + NH3 + Urea  (cytosol)
   Genes: 508451_._11_._peg_._1261 or 508451_._11_._peg_._1472

118. Undecaprenyl-diphospho-N-acetylmuramoyl-(N-acetylglucosamine)-, EC 6.3.1.2
   ATP + NH3 + Undecaprenyl-diphospho-N-acetylmuramoyl-(N-acetylglucosamine)-L-alanyl-D-glutamyl-L-lysyl-D-alanyl-D-alanine → ADP + Phosphate + H+ + Undecaprenyl-diphospho-N-acetylmuramoyl-(N-acetylglucosamine)-L-alanyl-D-glutaminyl-L-lysyl-D-alanyl-D-alanine  (cytosol)
   Genes: 508451_._11_._peg_._2027

119. guanylate kinase (GMP:dATP)
   H+ + dATP + GMP ⇌ GDP + dADP  (cytosol)
   Genes: 508451_._11_._peg_._549 or 508451_._11_._peg_._822

120. rxn03282, EC 1.1.1.1
   NAD + 5beta-Cholestane-3alpha,7alpha,26-triol ⇌ NADH + H+ + 3alpha,7alpha-Dihydroxy-5beta-cholestan-26-al  (cytosol)
   Genes: 508451_._11_._peg_._1893 or 508451_._11_._peg_._305 or 508451_._11_._peg_._336

121. Isomaltose 6-alpha-D-glucanohydrolase, EC 3.2.1.10
   H2O + Brachiose → 2 D-Glucose  (cytosol)
   Genes: 508451_._11_._peg_._1842

122. RNA transcription
   → RNA transcription  (cytosol)
   Genes: (508451_._11_._peg_._494 or 508451_._11_._peg_._877) and (508451_._11_._peg_._527 or 508451_._11_._peg_._844) and 508451_._11_._peg_._1152 and 508451_._11_._peg_._1153 and 508451_._11_._peg_._1229 and 508451_._11_._peg_._1679 and 508451_._11_._peg_._1680 and 508451_._11_._peg_._238 and 508451_._11_._peg_._968

123. CDP-diacylglycerol synthetase (n-C12:0), EC 2.7.7.41
   CTP + 1,2-didodecanoyl-sn-glycerol 3-phosphate ⇌ PPi + H+ + CDP-1,2-didodecanoylglycerol  (cytosol)
   Genes: 508451_._11_._peg_._499 or 508451_._11_._peg_._872

124. alpha-D-Hexose 1-phosphate 1,6-phosphomutase, EC 5.4.2.2
   alpha-D-Hexose 1-phosphate ⇌ alpha-D-Hexose 6-phosphate  (cytosol)
   Genes: 508451_._11_._peg_._1845

125. formaldehyde:NAD+ oxidoreductase (mycothiol-formylating), EC 1.2.1.-, 1.2.1.66
   NAD + Formaldehyde + Mycothiol ⇌ NADH + H+ + S-Formylmycothiol  (cytosol)
   Genes: 508451_._11_._peg_._1864

126. aminopeptidase, EC 3.4.13.18
   H2O + Ala-Leu → L-Alanine + L-Leucine  (cytosol)
   Genes: (508451_._11_._peg_._600 or 508451_._11_._peg_._771) or (508451_._11_._peg_._560 or 508451_._11_._peg_._811)

127. isotetradecanoyl-lipoteichoic acid synthesis (n=24), linked, unsubstituted, EC 2.7.8.12
   24 CDPglycerol + Diglucosyl-1,2 diisotetradecanoylglycerol ⇌ 24 CMP + 24 H+ + Isotetradecanoyllipoteichoic acid (n=24), linked, unsubstituted  (cytosol)
   Genes: 508451_._11_._peg_._1381

128. isotetradecanoyl-lipoteichoic acid synthesis (n=24), unlinked, D-alanine substituted
   24 ATP + 24 D-Alanine + Isotetradecanoyllipoteichoic acid (n=24), linked, unsubstituted → 24 PPi + 24 AMP + 48 H+ + Isotetradecanoyllipoteichoic acid (n=24), linked, D-alanine substituted  (cytosol)
   Genes: 508451_._11_._peg_._1312

129. isotetradecanoyl-lipoteichoic acid synthesis (n=24), linked, glucose substituted, EC 2.4.1.52
   24 UDP-glucose + Isotetradecanoyllipoteichoic acid (n=24), linked, unsubstituted ⇌ 24 UDP + Isotetradecanoyllipoteichoic acid (n=24), linked, glucose substituted  (cytosol)
   Genes: 508451_._11_._peg_._1329

130. Secondary_alcohol:NAD+ oxidoreductase, EC 1.1.1.1
   NAD + Secondary alcohol ⇌ NADH + H+ + Ketone  (cytosol)
   Genes: 508451_._11_._peg_._1893 or 508451_._11_._peg_._305 or 508451_._11_._peg_._336

131. Protein biosynthesis
   → Protein biosynthesis  (cytosol)
   Genes: (508451_._11_._peg_._1913 or 508451_._11_._peg_._2020) and (508451_._11_._peg_._504 or 508451_._11_._peg_._867) and (508451_._11_._peg_._518 or 508451_._11_._peg_._853) and (508451_._11_._peg_._521 or 508451_._11_._peg_._850) and (508451_._11_._peg_._539 or 508451_._11_._peg_._832) and (508451_._11_._peg_._546 or 508451_._11_._peg_._825) and (508451_._11_._peg_._561 or 508451_._11_._peg_._810) and (508451_._11_._peg_._562 or 508451_._11_._peg_._809) and 508451_._11_._peg_._1065 and 508451_._11_._peg_._1066 and 508451_._11_._peg_._1093 and 508451_._11_._peg_._1094 and 508451_._11_._peg_._1216 and 508451_._11_._peg_._1219 and 508451_._11_._peg_._1221 and 508451_._11_._peg_._1228 and 508451_._11_._peg_._135 and 508451_._11_._peg_._1370 and 508451_._11_._peg_._1371 and 508451_._11_._peg_._1372 and 508451_._11_._peg_._1451 and 508451_._11_._peg_._1486 and 508451_._11_._peg_._1509 and 508451_._11_._peg_._1516 and 508451_._11_._peg_._1801 and 508451_._11_._peg_._1829 and 508451_._11_._peg_._1833 and 508451_._11_._peg_._1905 and 508451_._11_._peg_._1909 and 508451_._11_._peg_._1995 and 508451_._11_._peg_._1999 and 508451_._11_._peg_._2000 and 508451_._11_._peg_._2014 and 508451_._11_._peg_._2015 and 508451_._11_._peg_._240 and 508451_._11_._peg_._241 and 508451_._11_._peg_._247 and 508451_._11_._peg_._254 and 508451_._11_._peg_._255 and 508451_._11_._peg_._291 and 508451_._11_._peg_._348 and 508451_._11_._peg_._360 and 508451_._11_._peg_._366 and 508451_._11_._peg_._405 and 508451_._11_._peg_._411 and 508451_._11_._peg_._938 and 508451_._11_._peg_._939 and 508451_._11_._peg_._941 and 508451_._11_._peg_._942 and 508451_._11_._peg_._943 and 508451_._11_._peg_._944 and 508451_._11_._peg_._945 and 508451_._11_._peg_._946 and 508451_._11_._peg_._947 and 508451_._11_._peg_._948 and 508451_._11_._peg_._949 and 508451_._11_._peg_._950 and 508451_._11_._peg_._951 and 508451_._11_._peg_._952 and 508451_._11_._peg_._953 and 508451_._11_._peg_._954 and 508451_._11_._peg_._955 and 508451_._11_._peg_._956 and 508451_._11_._peg_._957 and 508451_._11_._peg_._958 and 508451_._11_._peg_._959 and 508451_._11_._peg_._960 and 508451_._11_._peg_._961 and 508451_._11_._peg_._965 and 508451_._11_._peg_._966 and 508451_._11_._peg_._967 and 508451_._11_._peg_._969 and 508451_._11_._peg_._974 and 508451_._11_._peg_._975 and 508451_._11_._peg_._994

132. CDP-diacylglycerol synthetase (n-C16:1), EC 2.7.7.41
   CTP + 1,2-dihexadec-9-enoyl-sn-glycerol 3-phosphate ⇌ PPi + H+ + CDP-1,2-dihexadec-9-enoylglycerol  (cytosol)
   Genes: 508451_._11_._peg_._499 or 508451_._11_._peg_._872

133. anteisopentadecanoyl-phosphatidate cytidylyltransferase, EC 2.7.7.41
   CTP + 1,2-dianteisopentadecanoyl-sn-glycerol 3-phosphate ⇌ PPi + H+ + CDP-1,2-dianteisopentadecanoylglycerol  (cytosol)
   Genes: 508451_._11_._peg_._499 or 508451_._11_._peg_._872

134. Maltodextrin glucosidase (dextrin)
   5 H2O + Dextrin → 6 D-Glucose  (cytosol)
   Genes: 508451_._11_._peg_._1842

135. UDPglucosamine 4-epimerase, EC 5.1.3.16
   UDP-glucosamine ⇌ UDP-galactosamine  (cytosol)
   Genes: 508451_._11_._peg_._13 or 508451_._11_._peg_._1394

136. Arbutin 6-phosphate glucohydrolase, EC 3.2.1.86
   H2O + Arbutin-6P ⇌ D-glucose-6-phosphate + Quinol  (cytosol)
   Genes: 508451_._11_._peg_._1814 or 508451_._11_._peg_._1819 or 508451_._11_._peg_._1825 or 508451_._11_._peg_._2037 or 508451_._11_._peg_._2038 or 508451_._11_._peg_._2039 or 508451_._11_._peg_._213

137. 6-phospho-beta-glucosidase
   H2O + Salicin-6P → D-glucose-6-phosphate + Saligenin  (cytosol)
   Genes: 508451_._11_._peg_._1814 or 508451_._11_._peg_._1819 or 508451_._11_._peg_._1825 or 508451_._11_._peg_._2037 or 508451_._11_._peg_._2038 or 508451_._11_._peg_._2039 or 508451_._11_._peg_._213

138. rxn04132
   H2O + 5-Hydroxyisourate → CO2 + H+ + (R)-Allantoin  (cytosol)

139. L-Lactate dehydrogenase (menaquinone), EC 1.1.2.3
   L-Lactate + Menaquinone 8 → Pyruvate + Menaquinol 8  (cytosol)
   Genes: 508451_._11_._peg_._1073 or 508451_._11_._peg_._1267 or 508451_._11_._peg_._1323 or 508451_._11_._peg_._354

140. anteisopentadecanoyl-lipoteichoic acid synthesis (n=24), linked, unsubstituted, EC 2.7.8.12
   24 CDPglycerol + Diglucosyl-1,2 dianteisopentadecanoylglycerol ⇌ 24 CMP + 24 H+ + Anteisopentadecanoyllipoteichoic acid (n=24), linked, unsubstituted  (cytosol)
   Genes: 508451_._11_._peg_._1381

141. anteisopentadecanoyl-lipoteichoic acid synthesis (n=24), linked, glucose substituted, EC 2.4.1.52
   24 UDP-glucose + Anteisopentadecanoyllipoteichoic acid (n=24), linked, unsubstituted ⇌ 24 UDP + Anteisopentadecanoyllipoteichoic acid (n=24), linked, glucose substituted  (cytosol)
   Genes: 508451_._11_._peg_._1329

142. anteisopentadecanoyl-lipoteichoic acid synthesis (n=24), unlinked, D-alanine substituted
   24 ATP + 24 D-Alanine + Anteisopentadecanoyllipoteichoic acid (n=24), linked, unsubstituted → 24 PPi + 24 AMP + 47 H+ + Anteisopentadecanoyllipoteichoic acid (n=24), linked, D-alanine substituted  (cytosol)
   Genes: 508451_._11_._peg_._1312

143. ATP:protein-L-histidine N(pi)-phosphotransferase, EC 2.7.13.1
   ATP + Protein histidine ⇌ ADP + H+ + Protein N-pros-phosphohistidine  (cytosol)
   Genes: 508451_._11_._peg_._1614 or 508451_._11_._peg_._281

144. CDP-diacylglycerol synthetase (n-C18:1), EC 2.7.7.41
   CTP + 1,2-dioctadec-11-enoyl-sn-glycerol 3-phosphate ⇌ PPi + H+ + CDP-1,2-dioctadec-11-enoylglycerol  (cytosol)
   Genes: 508451_._11_._peg_._499 or 508451_._11_._peg_._872

145. rxn06750, EC 2.4.99.8
   CMP-N-acetylneuraminate + GM2 ⇌ CMP + H+ + GD2  (cytosol)
   Genes: 508451_._11_._peg_._553 or 508451_._11_._peg_._818

146. CDP-diacylglycerol synthetase (n-C16:0), EC 2.7.7.41
   CTP + 1,2-dihexadecanoyl-sn-glycerol 3-phosphate ⇌ PPi + H+ + CDP-1,2-dihexadecanoylglycerol  (cytosol)
   Genes: 508451_._11_._peg_._499 or 508451_._11_._peg_._872

147. PPTT, EC 2.5.1.-, 2.5.1.33
   Isopentenyldiphosphate + pendp → PPi + H+ + all-trans-Hexaprenyl diphosphate  (cytosol)
   Genes: 508451_._11_._peg_._1106

148. trans-hexaprenyltranstransferase, EC 2.5.1.-, 2.5.1.30
   Isopentenyldiphosphate + all-trans-Hexaprenyl diphosphate → PPi + H+ + all-trans-Heptaprenyl diphosphate  (cytosol)
   Genes: 508451_._11_._peg_._1106

149. rxn12008, EC 2.5.1.-
   Isopentenyldiphosphate + all-trans-Heptaprenyl diphosphate → PPi + H+ + Farnesylfarnesylgeraniol  (cytosol)

150. [Protein]-L-serine epimerase, EC 5.1.1.16
   Protein serine ⇌ [Protein]-D-serine  (cytosol)
   Genes: 508451_._11_._peg_._283

151. ADP:D-ribose-5-phosphate adenylyltransferase, EC 2.7.7.35
   ADP + ribose-5-phosphate ⇌ Phosphate + ADPribose  (cytosol)
   Genes: 508451_._11_._peg_._1327

152. isopentadecanoyl-lipoteichoic acid synthesis (n=24), linked, unsubstituted, EC 2.7.8.12
   24 CDPglycerol + Diglucosyl-1,2 diisopentadecanoylglycerol ⇌ 24 CMP + 24 H+ + Isopentadecanoyllipoteichoic acid (n=24), linked, unsubstituted  (cytosol)
   Genes: 508451_._11_._peg_._1381

153. isopentadecanoyl-lipoteichoic acid synthesis (n=24), linked, glucose substituted, EC 2.4.1.52
   24 UDP-glucose + Isopentadecanoyllipoteichoic acid (n=24), linked, unsubstituted ⇌ 24 UDP + Isopentadecanoyllipoteichoic acid (n=24), linked, glucose substituted  (cytosol)
   Genes: 508451_._11_._peg_._1329

154. isopentadecanoyl-lipoteichoic acid synthesis (n=24), unlinked, D-alanine substituted
   24 ATP + 24 D-Alanine + Isopentadecanoyllipoteichoic acid (n=24), linked, unsubstituted → 24 PPi + 24 AMP + 48 H+ + Isopentadecanoyllipoteichoic acid (n=24), linked, D-alanine substituted  (cytosol)
   Genes: 508451_._11_._peg_._1312

155. CMP-N-acetylneuraminate:alpha-N-acetylneuraminyl-2,3-beta-D-galactoside alpha-2,8-N-acetylneuraminyltransferase, EC 2.4.99.8
   CMP-N-acetylneuraminate + alpha-N-Acetylneuraminyl-2,3-beta-D-galactosyl-R ⇌ CMP + H+ + alpha-N-Acetylneuraminyl-2,8-alpha-N-acetylneuraminyl-2,3-beta-D- galactosyl-R  (cytosol)
   Genes: 508451_._11_._peg_._553 or 508451_._11_._peg_._818

156. Lysolecithin 2,3-acylmutase, EC 5.4.1.1
   3-Lysolecithin ⇌ 2-Lysolecithin  (cytosol)
   Genes: 508451_._11_._peg_._1632

157. isopentadecanoyl-phosphatidate cytidylyltransferase, EC 2.7.7.41
   CTP + 1,2-diisopentadecanoyl-sn-glycerol 3-phosphate ⇌ PPi + H+ + CDP-1,2-diisopentadecanoylglycerol  (cytosol)
   Genes: 508451_._11_._peg_._499 or 508451_._11_._peg_._872

158. Dihydrolipoamide:NAD+ oxidoreductase, EC 1.8.1.4
   NAD + Dihydrolipoamide ⇌ NADH + H+ + Lipoamide  (cytosol)
   Genes: 508451_._11_._peg_._1395

159. 6-phospho-beta-D-glucosyl-(1->4)-D-glucose 6-phosphoglucohydrolase, EC 3.2.1.86
   H2O + cellobiose 6-phoshate → D-Glucose + D-glucose-6-phosphate  (cytosol)
   Genes: (508451_._11_._peg_._1814 or 508451_._11_._peg_._1819 or 508451_._11_._peg_._1825 or 508451_._11_._peg_._2037 or 508451_._11_._peg_._2038 or 508451_._11_._peg_._2039 or 508451_._11_._peg_._213) or (508451_._11_._peg_._1814 or 508451_._11_._peg_._1819 or 508451_._11_._peg_._1825 or 508451_._11_._peg_._2037 or 508451_._11_._peg_._2038 or 508451_._11_._peg_._2039 or 508451_._11_._peg_._213)

160. myristoyl-lipoteichoic acid synthesis (n=24), linked, unsubstituted, EC 2.7.8.12
   24 CDPglycerol + Diglucosyl-1,2 dimyristoylglycerol ⇌ 24 CMP + 24 H+ + Myristoyllipoteichoic acid (n=24), linked, unsubstituted  (cytosol)
   Genes: 508451_._11_._peg_._1381

161. myristoyl-lipoteichoic acid synthesis (n=24), unlinked, D-alanine substituted
   24 ATP + 24 D-Alanine + Myristoyllipoteichoic acid (n=24), linked, unsubstituted → 24 PPi + 24 AMP + 50 H+ + Myristoyllipoteichoic acid (n=24), linked, D-alanine substituted  (cytosol)
   Genes: 508451_._11_._peg_._1312

162. myristoyl-lipoteichoic acid synthesis (n=24), linked, glucose substituted, EC 2.4.1.52
   24 UDP-glucose + Myristoyllipoteichoic acid (n=24), linked, unsubstituted ⇌ 24 UDP + Myristoyllipoteichoic acid (n=24), linked, glucose substituted  (cytosol)
   Genes: 508451_._11_._peg_._1329

163. Undecaprenyl-diphospho-N-acetylmuramoyl-(N-acetylglucosamine)-, EC 6.3.1.2
   ATP + NH3 + Undecaprenyl-diphospho-N-acetylmuramoyl--N-acetylglucosamine-L-ala-D-glu-meso-2-6-diaminopimeloyl-D-ala-D-ala → ADP + Phosphate + H+ + Undecaprenyl-diphospho-N-acetylmuramoyl-(N-acetylglucosamine)-L-alanyl-D-glutaminyl-meso-2,6-diaminopimeloyl-D-alanyl-D-alanine  (cytosol)
   Genes: 508451_._11_._peg_._2027

164. CDP-glycerol:poly(glycerophosphate) glycerophosphotransferase, EC 2.7.8.12
   45 CDPglycerol + N-Acetyl-beta-D-mannosaminyl-1,4-N-acetyl-D- glucosaminyldiphosphoundecaprenol ⇌ 45 CMP + 45 H+ + Prenol-45n teichoic acid  (cytosol)
   Genes: 508451_._11_._peg_._1381 and 508451_._11_._peg_._1381

165. Poly(glycerol-phosphate) alpha-glucosyltransferase, EC 2.4.1.52
   45 UDP-glucose + Prenol-45n teichoic acid ⇌ 45 UDP + Prenol-45n teichoic acid-glucose substituted  (cytosol)
   Genes: 508451_._11_._peg_._1329

166. D-alanine-poly(phosphoribitol) ligase, EC 6.1.1.13
   45 ATP + 45 D-Alanine + Prenol-45n teichoic acid → 45 PPi + 45 AMP + 90 H+ + Prenol-45n teichoic acid-alanine substituted  (cytosol)
   Genes: 508451_._11_._peg_._1309 and 508451_._11_._peg_._1310 and 508451_._11_._peg_._1312

167. adenylate kinase (Inorganic triphosphate)
   AMP + Triphosphate ⇌ ADP + PPi  (cytosol)
   Genes: 508451_._11_._peg_._963

168. rxn04133
   H2O + 5-Hydroxyisourate → CO2 + H+ + Allantoin  (cytosol)

169. palmitoyl-lipoteichoic acid synthesis (n=24), linked, unsubstituted, EC 2.7.8.12
   24 CDPglycerol + Diglucosyl-1,2 dipalmitoylglycerol ⇌ 24 CMP + 24 H+ + Palmitoyllipoteichoic acid (n=24), linked, unsubstituted  (cytosol)
   Genes: 508451_._11_._peg_._1381

170. palmitoyl-lipoteichoic acid synthesis (n=24), linked, glucose substituted, EC 2.4.1.52
   24 UDP-glucose + Palmitoyllipoteichoic acid (n=24), linked, unsubstituted ⇌ 24 UDP + Palmitoyllipoteichoic acid (n=24), linked, glucose substituted  (cytosol)
   Genes: 508451_._11_._peg_._1329

171. palmitoyl-lipoteichoic acid synthesis (n=24), unlinked, D-alanine substituted
   24 ATP + 24 D-Alanine + Palmitoyllipoteichoic acid (n=24), linked, unsubstituted → 24 PPi + 24 AMP + 48 H+ + Palmitoyllipoteichoic acid (n=24), linked, D-alanine substituted  (cytosol)
   Genes: 508451_._11_._peg_._1312

172. hydrogen peroxide reductase (thioredoxin), EC 1.11.1.-
   H2O2 + trdrd → 2 H2O + trdox  (cytosol)
   Genes: Thioredoxin

173. rxn06759, EC 2.4.99.8
   CMP-N-acetylneuraminate + GM1 ⇌ CMP + H+ + GD1b  (cytosol)
   Genes: 508451_._11_._peg_._553 or 508451_._11_._peg_._818

174. CDP-diacylglycerol synthetase (n-C14:0), EC 2.7.7.41
   CTP + 1,2-ditetradecanoyl-sn-glycerol 3-phosphate ⇌ PPi + H+ + CDP-1,2-ditetradecanoylglycerol  (cytosol)
   Genes: 508451_._11_._peg_._499 or 508451_._11_._peg_._872

175. Adenosine 3',5'-bisphosphate 3'-phosphohydrolase, EC 3.1.3.7
   H2O + Adenosine 3-5-bisphosphate → Phosphate + AMP  (cytosol)

176. 2-octaprenyl-6-methoxyphenol hydroxylase
   O2 + 2-Octaprenyl-6-methoxyphenol → H2O + 2-Octaprenyl-6-methoxy-1,4-benzoquinone  (cytosol)

177. Lysophospholipase L1 (2-acylglycerophosphoglycerol, n-C18:0) (periplasm), EC 3.1.1.5
   H+ + ocdca + Glycerophosphoglycerol → H2O + 1-Acyl-sn-glycero-3-phosphoglycerol octadecanoyl  (cytosol)

178. Phospholipase A2 (phosphatidylglycerol, n-C18:0) (periplasm), EC 3.1.1.4
   H+ + ocdca + 1-Acyl-sn-glycero-3-phosphoglycerol octadecanoyl → H2O + Phosphatidylglycerol dioctadecanoyl  (cytosol)

179. stearoyl-cardiolipin synthase
   2 Phosphatidylglycerol dioctadecanoyl → Glycerol + Stearoylcardiolipin (B. subtilis)  (cytosol)

180. 2-octaprenylphenol hydroxylase
   O2 + 2 2-Octaprenylphenol → 2 2-Octaprenyl-6-hydroxyphenol  (cytosol)

181. TECA4S
   H2O + 30 UDP-glucose + 30 UDP-N-acetyl-D-galactosamine → 30 UDP + 30 H+ + 30 UMP + tcam  (cytosol)

182. Lysophospholipase L2 (2-acylglycerophosphoethanolamine, n-C18:0), EC 3.1.1.5
   H+ + Glycerophosphoethanolamine + ocdca → H2O + 2-Acyl-sn-glycero-3-phosphoethanolamine (n-C18:0)  (cytosol)

183. Phospholipase A1 (phosphatidylethanolamine, n-C18:0) (periplasm), EC 3.1.1.32
   H+ + ocdca + 2-Acyl-sn-glycero-3-phosphoethanolamine (n-C18:0) → H2O + phosphatidylethanolamine dioctadecanoyl  (cytosol)

184. S-Adenosyl-L-methionine:unsaturated-phospholipid methyltransferase (methenylating), EC 2.1.1.16
   S-Adenosyl-L-methionine + Phospholipid olefinic fatty acid ⇌ S-Adenosyl-homocysteine + H+ + Phospholipid methylene fatty acid  (cytosol)
   Genes: 508451_._11_._peg_._1164

185. S-adenosylmethione:2-demthylmenaquinone methyltransferase (menaquinone 7)
   S-Adenosyl-homocysteine + H+ + Menaquinone 7 → S-Adenosyl-L-methionine + 2dmmq7  (cytosol)

186. 1,4-dihydroxy-2-naphthoate octaprenyltransferase
   NADH + CO2 + PPi + H+ + 2dmmq7 → NAD + 1-4-Dihydroxy-2-naphthoate + all-trans-Heptaprenyl diphosphate  (cytosol)

187. 12-methyl-3-hydroxy-tetra-decanoyl-ACP hydro-lyase, EC 4.2.1.0
   12-methyl-3-hydroxy-tetra-decanoyl-ACP → H2O + 12-methyl-trans-tetra-dec-2-enoyl-ACP  (cytosol)

188. 12-methyl-trans-tetra-dec-2-enoyl-ACP:NAD+ oxidoreductase (A-specific), EC 1.3.1.0
   NADH + H+ + 12-methyl-trans-tetra-dec-2-enoyl-ACP → NAD + 12-methyl-tetra-decanoyl-ACP  (cytosol)

189. 12-methyl-tetra-decanoyl-ACP:malonyl-[acyl-carrier-protein] C-acyltransferase (decarboxylating), EC 2.3.1.0
   Malonyl-acyl-carrierprotein- + 12-methyl-tetra-decanoyl-ACP → CO2 + ACP + 14-methyl-3-oxo-hexa-decanoyl-ACP  (cytosol)

190. 3-methylbutanoyl-CoA:[acyl-carrier-protein] transferase, EC 2.3.1.0
   Isovaleryl-CoA + ACP → CoA + H+ + isovaleryl-ACP  (cytosol)

191. 3-methylbutanoyl-ACP:malonyl-[acyl-carrier-protein] C-acyltransferase (decarboxylating), EC 2.3.1.0
   Malonyl-acyl-carrierprotein- + isovaleryl-ACP → CO2 + ACP + 5-methyl-3-oxo-hexanoyl-ACP  (cytosol)

192. 2-methylbutanoyl-CoA:[acyl-carrier-protein] transferase, EC 2.3.1.0
   2-Methylbutyryl-CoA + ACP → CoA + H+ + 2-methylbutyryl-ACP  (cytosol)

193. 4-methyl-3-oxo-hexanoyl-ACP:malonyl-[acyl-carrier-protein] C-acyltransferase (decarboxylating), EC 2.3.1.0
   Malonyl-acyl-carrierprotein- + 2-methylbutyryl-ACP → CO2 + ACP + 4-methyl-3-oxo-hexanoyl-ACP  (cytosol)

194. Fatty acid biosynthesis (n-C18:0)
   8 H2O + 16 NADP + 7 CO2 + 7 ACP + Octadecanoyl-ACP → 16 NADPH + 15 H+ + Acetoacetyl-ACP + 7 Malonyl-acyl-carrierprotein-  (cytosol)

195. 13-methyl-tetra-decanoyl-ACP:malonyl-[acyl-carrier-protein] C-acyltransferase (decarboxylating), EC 2.3.1.0
   Malonyl-acyl-carrierprotein- + 13-methyl-tetra-decanoyl-ACP → CO2 + ACP + 15-methyl-3-oxo-hexa-decanoyl-ACP  (cytosol)

196. 15-methyl-3-oxo-hexa-decanoyl-ACP:NADP+ oxidoreductase, EC 1.1.1.0
   NADPH + H+ + 15-methyl-3-oxo-hexa-decanoyl-ACP → NADP + 15-methyl-3-hydroxy-hexa-decanoyl-ACP  (cytosol)

197. 15-methyl-3-hydroxy-hexa-decanoyl-ACP hydro-lyase, EC 4.2.1.0
   15-methyl-3-hydroxy-hexa-decanoyl-ACP → H2O + 15-methyl-trans-hexa-dec-2-enoyl-ACP  (cytosol)

198. 15-methyl-trans-hexa-dec-2-enoyl-ACP:NAD+ oxidoreductase (A-specific), EC 1.3.1.0
   NADH + H+ + 15-methyl-trans-hexa-dec-2-enoyl-ACP → NAD + 15-methyl-hexa-decanoyl-ACP  (cytosol)

199. 15-methyl-hexa-decanoyl-ACP:[acyl-carrier-protein] transferase, EC 2.3.1.0
   CoA + 2 H+ + 15-methyl-hexa-decanoyl-ACP → fa11coa + ACP  (cytosol)

200. 9-methyl-decanoyl-ACP:malonyl-[acyl-carrier-protein] C-acyltransferase (decarboxylating), EC 2.3.1.0
   Malonyl-acyl-carrierprotein- + 9-methyl-decanoyl-ACP → CO2 + ACP + 11-methyl-3-oxo-dodecanoyl-ACP  (cytosol)

201. 11-methyl-3-oxo-dodecanoyl-ACP:NADP+ oxidoreductase, EC 1.1.1.0
   NADPH + H+ + 11-methyl-3-oxo-dodecanoyl-ACP → NADP + 11-methyl-3-hydroxy-dodecanoyl-ACP  (cytosol)

202. 11-methyl-3-hydroxy-dodecanoyl-ACP hydro-lyase, EC 4.2.1.0
   11-methyl-3-hydroxy-dodecanoyl-ACP → H2O + 11-methyl-trans-dodec-2-enoyl-ACP  (cytosol)

203. 11-methyl-trans-dodec-2-enoyl-ACP:NAD+ oxidoreductase (A-specific), EC 1.3.1.0
   NADH + H+ + 11-methyl-trans-dodec-2-enoyl-ACP → NAD + 11-methyl-dodecanoyl-ACP  (cytosol)

204. 11-methyl-dodecanoyl-ACP:malonyl-[acyl-carrier-protein] C-acyltransferase (decarboxylating), EC 2.3.1.0
   Malonyl-acyl-carrierprotein- + 11-methyl-dodecanoyl-ACP → CO2 + ACP + 13-methyl-3-oxo-tetra-decanoyl-ACP  (cytosol)

205. 13-methyl-3-oxo-tetra-decanoyl-ACP:NADP+ oxidoreductase, EC 1.1.1.0
   NADPH + H+ + 13-methyl-3-oxo-tetra-decanoyl-ACP → NADP + 13-methyl-3-hydroxy-tetra-decanoyl-ACP  (cytosol)

206. 13-methyl-3-hydroxy-tetra-decanoyl-ACP hydro-lyase, EC 4.2.1.0
   13-methyl-3-hydroxy-tetra-decanoyl-ACP → H2O + 13-methyl-trans-tetra-dec-2-enoyl-ACP  (cytosol)

207. 13-methyl-trans-tetra-dec-2-enoyl-ACP:NAD+ oxidoreductase (A-specific), EC 1.3.1.0
   NADH + H+ + 13-methyl-trans-tetra-dec-2-enoyl-ACP → NAD + 13-methyl-tetra-decanoyl-ACP  (cytosol)

208. 4-methyl-hexanoyl-ACP:malonyl-[acyl-carrier-protein] C-acyltransferase (decarboxylating), EC 2.3.1.0
   Malonyl-acyl-carrierprotein- + 4-methyl-hexanoyl-ACP → CO2 + ACP + 6-methyl-3-oxo-octanoyl-ACP  (cytosol)

209. 6-methyl-3-oxo-octanoyl-ACP:NADP+ oxidoreductase, EC 1.1.1.0
   NADPH + H+ + 6-methyl-3-oxo-octanoyl-ACP → NADP + 6-methyl-3-hydroxy-octanoyl-ACP  (cytosol)

210. 6-methyl-3-hydroxy-octanoyl-ACP hydro-lyase, EC 4.2.1.0
   6-methyl-3-hydroxy-octanoyl-ACP → H2O + 6-methyl-trans-oct-2-enoyl-ACP  (cytosol)

211. 6-methyl-trans-oct-2-enoyl-ACP:NAD+ oxidoreductase (A-specific), EC 1.3.1.0
   NADH + H+ + 6-methyl-trans-oct-2-enoyl-ACP → NAD + 6-methyl-octanoyl-ACP  (cytosol)

212. 6-methyl-octanoyl-ACP:malonyl-[acyl-carrier-protein] C-acyltransferase (decarboxylating), EC 2.3.1.0
   Malonyl-acyl-carrierprotein- + 6-methyl-octanoyl-ACP → CO2 + ACP + 8-methyl-3-oxo-decanoyl-ACP  (cytosol)

213. 8-methyl-3-oxo-decanoyl-ACP:NADP+ oxidoreductase, EC 1.1.1.0
   NADPH + H+ + 8-methyl-3-oxo-decanoyl-ACP → NADP + 8-methyl-3-hydroxy-decanoyl-ACP  (cytosol)

214. 8-methyl-3-hydroxy-decanoyl-ACP hydro-lyase, EC 4.2.1.0
   8-methyl-3-hydroxy-decanoyl-ACP → H2O + 8-methyl-trans-dec-2-enoyl-ACP  (cytosol)

215. 8-methyl-trans-dec-2-enoyl-ACP:NAD+ oxidoreductase (A-specific), EC 1.3.1.0
   NADH + H+ + 8-methyl-trans-dec-2-enoyl-ACP → NAD + 8-methyl-decanoyl-ACP  (cytosol)

216. 8-methyl-decanoyl-ACP:malonyl-[acyl-carrier-protein] C-acyltransferase (decarboxylating), EC 2.3.1.0
   Malonyl-acyl-carrierprotein- + 8-methyl-decanoyl-ACP → CO2 + ACP + 10-methyl-3-oxo-dodecanoyl-ACP  (cytosol)

217. 10-methyl-3-oxo-dodecanoyl-ACP:NADP+ oxidoreductase, EC 1.1.1.0
   NADPH + H+ + 10-methyl-3-oxo-dodecanoyl-ACP → NADP + 10-methyl-3-hydroxy-dodecanoyl-ACP  (cytosol)

218. 10-methyl-3-hydroxy-dodecanoyl-ACP hydro-lyase, EC 4.2.1.0
   10-methyl-3-hydroxy-dodecanoyl-ACP → H2O + 10-methyl-trans-dodec-2-enoyl-ACP  (cytosol)

219. 10-methyl-trans-dodec-2-enoyl-ACP:NAD+ oxidoreductase (A-specific), EC 1.3.1.0
   NADH + H+ + 10-methyl-trans-dodec-2-enoyl-ACP → NAD + 10-methyl-dodecanoyl-ACP  (cytosol)

220. 10-methyl-dodecanoyl-ACP:malonyl-[acyl-carrier-protein] C-acyltransferase (decarboxylating), EC 2.3.1.0
   Malonyl-acyl-carrierprotein- + 10-methyl-dodecanoyl-ACP → CO2 + ACP + 12-methyl-3-oxo-tetra-decanoyl-ACP  (cytosol)

221. 12-methyl-3-oxo-tetra-decanoyl-ACP:NADP+ oxidoreductase, EC 1.1.1.0
   NADPH + H+ + 12-methyl-3-oxo-tetra-decanoyl-ACP → NADP + 12-methyl-3-hydroxy-tetra-decanoyl-ACP  (cytosol)

222. 5-methyl-hexanoyl-ACP:malonyl-[acyl-carrier-protein] C-acyltransferase (decarboxylating), EC 2.3.1.0
   Malonyl-acyl-carrierprotein- + 5-methyl-hexanoyl-ACP → CO2 + ACP + 7-methyl-3-oxo-octanoyl-ACP  (cytosol)

223. 7-methyl-3-oxo-octanoyl-ACP:NADP+ oxidoreductase, EC 1.1.1.0
   NADPH + H+ + 7-methyl-3-oxo-octanoyl-ACP → NADP + 7-methyl-3-hydroxy-octanoyl-ACP  (cytosol)

224. 7-methyl-3-hydroxy-octanoyl-ACP hydro-lyase, EC 4.2.1.0
   7-methyl-3-hydroxy-octanoyl-ACP → H2O + 7-methyl-trans-oct-2-enoyl-ACP  (cytosol)

225. 7-methyl-trans-oct-2-enoyl-ACP:NAD+ oxidoreductase (A-specific), EC 1.3.1.0
   NADH + H+ + 7-methyl-trans-oct-2-enoyl-ACP → NAD + 7-methyl-octanoyl-ACP  (cytosol)

226. 7-methyl-octanoyl-ACP:malonyl-[acyl-carrier-protein] C-acyltransferase (decarboxylating), EC 2.3.1.0
   Malonyl-acyl-carrierprotein- + 7-methyl-octanoyl-ACP → CO2 + ACP + 9-methyl-3-oxo-decanoyl-ACP  (cytosol)

227. 9-methyl-3-oxo-decanoyl-ACP:NADP+ oxidoreductase, EC 1.1.1.0
   NADPH + H+ + 9-methyl-3-oxo-decanoyl-ACP → NADP + 9-methyl-3-hydroxy-decanoyl-ACP  (cytosol)

228. 9-methyl-3-hydroxy-decanoyl-ACP hydro-lyase, EC 4.2.1.0
   9-methyl-3-hydroxy-decanoyl-ACP → H2O + 9-methyl-trans-dec-2-enoyl-ACP  (cytosol)

229. 9-methyl-trans-dec-2-enoyl-ACP:NAD+ oxidoreductase (A-specific), EC 1.3.1.0
   NADH + H+ + 9-methyl-trans-dec-2-enoyl-ACP → NAD + 9-methyl-decanoyl-ACP  (cytosol)

230. 4-methyl-3-oxo-hexanoyl-ACP:NADP+ oxidoreductase, EC 1.1.1.0
   NADPH + H+ + 4-methyl-3-oxo-hexanoyl-ACP → NADP + 4-methyl-3-hydroxy-hexanoyl-ACP  (cytosol)

231. 4-methyl-3-hydroxy-hexanoyl-ACP hydro-lyase, EC 4.2.1.0
   4-methyl-3-hydroxy-hexanoyl-ACP → H2O + 4-methyl-trans-hex-2-enoyl-ACP  (cytosol)

232. 4-methyl-trans-hex-2-enoyl-ACP:NAD+ oxidoreductase (A-specific), EC 1.3.1.0
   NADH + H+ + 4-methyl-trans-hex-2-enoyl-ACP → NAD + 4-methyl-hexanoyl-ACP  (cytosol)

233. 5-methyl-3-oxo-hexanoyl-ACP:NADP+ oxidoreductase, EC 1.1.1.0
   NADPH + H+ + 5-methyl-3-oxo-hexanoyl-ACP → NADP + 5-methyl-3-hydroxy-hexanoyl-ACP  (cytosol)

234. 5-methyl-3-hydroxy-hexanoyl-ACP hydro-lyase, EC 4.2.1.0
   5-methyl-3-hydroxy-hexanoyl-ACP → H2O + 5-methyl-trans-hex-2-enoyl-ACP  (cytosol)

235. 5-methyl-trans-hex-2-enoyl-ACP:NAD+ oxidoreductase (A-specific), EC 1.3.1.0
   NADH + H+ + 5-methyl-trans-hex-2-enoyl-ACP → NAD + 5-methyl-hexanoyl-ACP  (cytosol)

236. 14-methyl-3-oxo-hexa-decanoyl-ACP:NADP+ oxidoreductase, EC 1.1.1.0
   NADPH + H+ + 14-methyl-3-oxo-hexa-decanoyl-ACP → NADP + 14-methyl-3-hydroxy-hexa-decanoyl-ACP  (cytosol)

237. 14-methyl-3-hydroxy-hexa-decanoyl-ACP hydro-lyase, EC 4.2.1.0
   14-methyl-3-hydroxy-hexa-decanoyl-ACP → H2O + 14-methyl-trans-hexa-dec-2-enoyl-ACP  (cytosol)

238. 14-methyl-trans-hexa-dec-2-enoyl-ACP:NAD+ oxidoreductase (A-specific), EC 1.3.1.0
   NADH + H+ + 14-methyl-trans-hexa-dec-2-enoyl-ACP → NAD + 14-methyl-hexa-decanoyl-ACP  (cytosol)

239. 14-methyl-hexa-decanoyl-ACP:[acyl-carrier-protein] transferase, EC 2.3.1.0
   CoA + 2 H+ + 14-methyl-hexa-decanoyl-ACP → fa12coa + ACP  (cytosol)